Cardiolipin Biosynthesis CL(11:0/12:0/i-14:0/21:0) (PW185056)

Organism: Homo sapiens
Category: Metabolic

Reactions among these elements:
1. Dihydroxyacetone phosphate + NADH => Glycerol 3-phosphate + NAD; catalysed by Glycerol-3-phosphate dehydrogenase [NAD(+)], cytoplasmic (GPD1)

Proteins:
Glycerol-3-phosphate dehydrogenase [NAD(+)], cytoplasmic (GPD1, P21695); 1-Acyl-sn-glycerol-3-phosphate acyltransferase epsilon (AGPAT5, Q9NUQ2); Phosphatidate cytidylyltransferase 2 (CDS2, O95674); CDP-diacylglycerol--glycerol-3-phosphate 3-phosphatidyltransferase, mitochondrial (PGS1, Q32NB8); Phosphatidylglycerophosphatase and protein-tyrosine phosphatase 1 (PTPMT1, Q8WUK0); Cardiolipin synthase (CRLS1, Q9UJA2); Glycerol-3-phosphate acyltransferase

Genes in the diagram:
GPAM

Metabolites:
Coenzyme A; Cytidine monophosphate; Cytidine triphosphate; Dihydroxyacetone phosphate; Glycerol 3-phosphate; Hydrogen Ion; Lauroyl-CoA; NAD; NADH; PG(16:0/16:0); Phosphate; Pyrophosphate; Undecanoyl-CoA; Water

Summary:
Cardiolipin (CL) is an important component of the inner mitochondrial membrane where it constitutes about 20% of the total lipid composition. It is essential for the optimal function of numerous enzymes that are involved in mitochondrial energy metabolism (Wikipedia). Cardiolipin biosynthesis occurs mainly in the mitochondria, but there also exists an alternative synthesis route for CDP-diacylglycerol that takes place in the endoplasmic reticulum. This second route may supplement this pathway. All membrane-localized enzymes are coloured dark green in the image. First, dihydroxyacetone phosphate (or glycerone phosphate) from glycolysis is used by the cytosolic enzyme glycerol-3-phosphate dehydrogenase [NAD(+)] to synthesize sn-glycerol 3-phosphate. Second, the mitochondrial outer membrane enzyme glycerol-3-phosphate acyltransferase esterifies an acyl-group to the sn-1 position of sn-glycerol 3-phosphate to form 1-acyl-sn-glycerol 3-phosphate (lysophosphatidic acid or LPA). Third, the enzyme 1-acyl-sn-glycerol-3-phosphate acyltransferase converts LPA into phosphatidic acid (PA or 1,2-diacyl-sn-glycerol 3-phosphate) by esterifying an acyl-group to the sn-2 position of the glycerol backbone. PA is then transferred to the inner mitochondrial membrane to continue cardiolipin synthesis. Fourth, magnesium-dependent phosphatidate cytidylyltransferase catalyzes the conversion of PA into CDP-diacylglycerol. Fifth, CDP-diacylglycerol--glycerol-3-phosphate 3-phosphatidyltransferase synthesizes phosphatidylglycerophosphate (PGP). Sixth, phosphatidylglycerophosphatase and protein-tyrosine phosphatase dephosphorylates PGP to form phosphatidylglycerol (PG). Last, cardiolipin synthase catalyzes the synthesis of cardiolipin by transferring a phosphatidyl group from a second CDP-diacylglycerol to PG. It requires a divalent metal cation cofactor.

References:
PMID 16678169, PMID 21173190, PMID 22409430, PMID 18238778, PMID 16460752